Biotin metabolism in an organism that the file does not name
Subsystem of halo_keggmodel_40 (Halo-GEM), a genome-scale metabolic model of an organism that the file does not name. It holds 17 reactions and 22 genes.

reaction | equation | compartment | EC | gene rule | PMID
R03209: 6-Carboxyhyxanoate:CoA ligase (AMP-forming) | ATP + CoA + Pimelate ⇌ Diphosphate + AMP + 6-Carboxyhexanoyl-CoA | system | 6.2.1.14 | g2566 | -
R03210: 6-Carboxyhexanoyl-CoA:L-alanine C-carboxyhexanoyltransferase (decarboxylating) | L-Alanine + 6-Carboxyhexanoyl-CoA ⇌ CoA + CO2 + 8-Amino-7-oxononanoate | system | 2.3.1.47 | g2566 or g0533 | -
R03231: S-Adenosyl-L-methionine:8-amino-7-oxononanoate aminotransferase | S-Adenosyl-L-methionine + 8-Amino-7-oxononanoate ⇌ 7,8-Diaminononanoate + S-Adenosyl-4-methylthio-2-oxobutanoate | system | 2.6.1.62 | g2840 or g2210 or g2562 | -
R03182: 7,8-Diaminononanoate:carbon-dioxide cyclo-ligase | ATP + CO2 + 7,8-Diaminononanoate ⇌ ADP + Orthophosphate + Dethiobiotin | system | 6.3.3.3 | g2563 | -
R01078: dethiobiotin:sulfur sulfurtransferase | 2 S-Adenosyl-L-methionine + 2 H+ + Dethiobiotin + 2 e- + Sulfur donor ⇌ 2 L-Methionine + Biotin + 2 5'-Deoxyadenosine | system | 2.8.1.6 | g2567 | -
R01074: biotin:CoA ligase (AMP-forming); | ATP + Biotin ⇌ Diphosphate + Biotinyl-5'-AMP | system | 6.2.1.11, 6.3.4.9, 6.3.4.10, 6.3.4.11 | g2102 | -
R10124: pimeloyl-[acyl-carrier protein]:L-alanine C-pimeloyltransferase (decarboxylating) | L-Alanine + Pimeloyl-[acyl-carrier protein] ⇌ CO2 + Acyl-carrier protein + 8-Amino-7-oxononanoate | system | 2.3.1.47 | g2566 or g0533 | -
R10115: malonyl-[acyl-carrier protein]-methyl-ester:malonyl-[acyl-carrier protein] C-acyltransferase | Malonyl-[acyl-carrier protein] + Malonyl-[acp] methyl ester ⇌ CO2 + Acyl-carrier protein + 3-Ketoglutaryl-[acp] methyl ester | system | 2.3.1.41, 2.3.1.179 | g2077 or g0319 | -
R10119: glutaryl-[acp]-methyl-ester:malonyl-[acyl-carrier protein] C-acyltransferase (decarboxylating) | Malonyl-[acyl-carrier protein] + Glutaryl-[acp] methyl ester ⇌ CO2 + Acyl-carrier protein + 3-Ketopimeloyl-[acp] methyl ester | system | 2.3.1.41, 2.3.1.179 | g2077 or g0319 | -
R10120: 3-hydroxypimeloyl-[acp]-methyl-ester:NADP+ oxidoreductase | NADPH + H+ + 3-Ketopimeloyl-[acp] methyl ester ⇌ NADP+ + 3-Hydroxypimeloyl-[acp] methyl ester | system | 1.1.1.100 | g3921 or g0321 or g0091 or g2736 or g3283 or g2512 or g2857 or g3886 | -
R10121: 3-hydroxypimeloyl-[acp]-methyl-ester hydro-lyase | 3-Hydroxypimeloyl-[acp] methyl ester ⇌ H2O + Enoylpimeloyl-[acp] methyl ester | system | 4.2.1.59 | g2471 | -
R10122: pimelyl-[acyl-carrier protein]-methyl-ester:NADP+ oxidoreductase | NADPH + H+ + Enoylpimeloyl-[acp] methyl ester ⇌ NADP+ + Pimeloyl-[acyl-carrier protein] methyl ester | system | 1.3.1.10 | g0106 | -
R09725: pimeloyl-[acyl-carrier protein]-methyl-ester hydrolase | H2O + Pimeloyl-[acyl-carrier protein] methyl ester ⇌ Methanol + Pimeloyl-[acyl-carrier protein] | system | 3.1.1.85 | g2565 | -
R10116: 3-hydroxyglutaryl-[acp]-methyl-ester:NADP+ oxidoreductase | NADPH + H+ + 3-Ketoglutaryl-[acp] methyl ester ⇌ NADP+ + 3-Hydroxyglutaryl-[acp] methyl ester | system | 1.1.1.100 | g3921 or g0321 or g0091 or g2736 or g3283 or g2512 or g2857 or g3886 | -
R10117: 3-hydroxyglutaryl-[acp]-methyl-ester hydro-lyase | 3-Hydroxyglutaryl-[acp] methyl ester ⇌ H2O + Enoylglutaryl-[acp] methyl ester | system | 4.2.1.59 | g2471 | -
R10118: glutaryl-[acp]-methyl-ester:NADP+ oxidoreductase | NADPH + H+ + Enoylglutaryl-[acp] methyl ester ⇌ NADP+ + Glutaryl-[acp] methyl ester | system | 1.3.1.10 | g0106 | -
R09543: S-adenosyl-L-methionine:malonyl-[acyl-carrier protein] O-methyltransferase | S-Adenosyl-L-methionine + Malonyl-[acyl-carrier protein] ⇌ S-Adenosyl-L-homocysteine + Malonyl-[acp] methyl ester | system | 2.1.1.197 | g2564 | -

Genes: g2102, g2567, g2563, g2566, g0533, g2840, g2210, g2562, g2564, g2565, g2077, g0319, g3921, g0321, g0091, g2736, g3283, g2512, g2857, g3886, g2471, g0106